One subsystem of TBE6-bin-03_model_KBase_model (celawson87/reverseEcology), a genome-scale metabolic model of an organism or community that the file does not name: 10 reactions and 6 genes.
The model file names no subsystems; reactions are grouped by the subsystem or pathway that their identifiers have in BiGG, VMH, KEGG or MetaCyc, so a group may be only a fragment of its pathway.

1. NAD-dependent threonine 4-phosphate dehydrogenase, EC 1.1.1.262
   NAD + 4-(Phosphonooxy)-threonine <-> NADH + H+ + 2-Amino-3-oxo-4-phosphonooxybutyrate  (cytosol_0)
   Genes: ((TBE6-bin-03.genome.CDS.1690)) or ((TBE6-bin-03.genome.CDS.1690))

2. rxn05116
   H+ + 2-Amino-3-oxo-4-phosphonooxybutyrate -> CO2 + 3-Amino-2-oxopropyl phosphate  (cytosol_0)
   Genes: TBE6-bin-03.genome.CDS.1690

3. pyridoxine 5'-phosphate synthase, EC 2.6.99.2
   1-deoxy-D-xylulose5-phosphate + 3-Amino-2-oxopropyl phosphate -> 2 H2O + Phosphate + H+ + Pyridoxine phosphate  (cytosol_0)
   Genes: TBE6-bin-03.genome.CDS.2390

4. ATP pyridoxine 5 phosphotransferase, EC 2.7.1.-, 2.7.1.35
   ATP + Pyridoxol <-> ADP + H+ + Pyridoxine phosphate  (cytosol_0)
   Genes: TBE6-bin-03.genome.CDS.2028

5. Pyridoxine 5-phosphate:oxygen oxidoreductase (deaminating), EC 1.4.3.5
   O2 + Pyridoxine phosphate -> Pyridoxal phosphate + H2O2  (cytosol_0)
   Genes: TBE6-bin-03.genome.CDS.2121

6. ATP:pyridoxal 5'-phosphotransferase, EC 2.7.1.35
   ATP + Pyridoxal <-> ADP + Pyridoxal phosphate + H+  (cytosol_0)
   Genes: TBE6-bin-03.genome.CDS.2028

7. O-Phospho-4-hydroxy-L-threonine phospho-lyase (adding water), EC 4.2.3.1
   H2O + 4-(Phosphonooxy)-threonine -> Phosphate + 4-Hydroxy-L-threonine  (cytosol_0)
   Genes: TBE6-bin-03.genome.CDS.1828

8. ATP:pyridoxal 5'-phosphotransferase, EC 2.7.1.35
   ATP + PM <-> ADP + H+ + Pyridoxamine phosphate  (cytosol_0)
   Genes: TBE6-bin-03.genome.CDS.2028

9. Pyridoxamine-5'-phosphate:oxygen oxidoreductase (deaminating), EC 1.4.3.5
   H2O + O2 + Pyridoxamine phosphate -> NH3 + Pyridoxal phosphate + H2O2  (cytosol_0)
   Genes: TBE6-bin-03.genome.CDS.2121

10. O-Phospho-4-hydroxy-L-threonine:2-oxoglutarate aminotransferase, EC 2.6.1.52
   2-Oxoglutarate + 4-(Phosphonooxy)-threonine <-> L-Glutamate + 2-Oxo-3-hydroxy-4-phosphobutanoate  (cytosol_0)
   Genes: TBE6-bin-03.genome.CDS.1933

Genes: TBE6-bin-03.genome.CDS.2390, TBE6-bin-03.genome.CDS.2121, TBE6-bin-03.genome.CDS.1690, TBE6-bin-03.genome.CDS.2028, TBE6-bin-03.genome.CDS.1828, TBE6-bin-03.genome.CDS.1933

Subsystem: Vitamin B6 metabolism